One subsystem of AGORA2 Clostridiaceae nov ERR2221345, a genome-scale metabolic model of Clostridiaceae nov ERR2221345, version 2.01: 15 reactions and 21 genes.

reaction | equation | compartment | EC | gene rule | PMID
aspartate kinase, irreversible | L-aspartate + ATP → 4-Phospho-L-aspartate + ADP | cytosol | - | ERR2221345.contigs.RAST.CDS.2437 | -
aspartate-semialdehyde dehydrogenase | L-Aspartate 4-semialdehyde + NADP+ + phosphate ⇌ 4-Phospho-L-aspartate + H+ + NADPH | cytosol | 1.2.1.11 | ERR2221345.contigs.RAST.CDS.2152 | -
homoserine dehydrogenase (NADH) | L-homoserine + NAD+ ⇌ L-Aspartate 4-semialdehyde + H+ + NADH | cytosol | 1.1.1.3 | ERR2221345.contigs.RAST.CDS.1133 | -
homoserine dehydrogenase (NADPH) | L-homoserine + NADP+ ⇌ L-Aspartate 4-semialdehyde + H+ + NADPH | cytosol | 1.1.1.3 | ERR2221345.contigs.RAST.CDS.1133 | -
3-Phospho-D-glycerateNAD+ 2-oxidoreductase | 3-Phospho-D-glycerate + NAD+ ⇌ 3-phosphonatooxypyruvate(3-) + H+ + NADH | cytosol | 1.1.1.95 | ERR2221345.contigs.RAST.CDS.37 or ERR2221345.contigs.RAST.CDS.1967 | -
Phosphoserine Phosphatase (L-Serine) | H2O + O-Phospho-L-serine → phosphate + L-serine | cytosol | 3.1.3.3 | ERR2221345.contigs.RAST.CDS.2643 or ERR2221345.contigs.RAST.CDS.3247 | -
glycine hydroxymethyltransferase | L-serine + 5,6,7,8-Tetrahydrofolate → Glycine + H2O + 5,10-Methylenetetrahydrofolate | cytosol | - | ERR2221345.contigs.RAST.CDS.2977 | -
glycine-cleavage complex | Glycine + H+ + Lipoylprotein → S-Aminomethyldihydrolipoylprotein + CO2 | cytosol | 1.4.4.2 | ERR2221345.contigs.RAST.CDS.2000 or ERR2221345.contigs.RAST.CDS.1999 | -
glycine cleavage complex | S-Aminomethyldihydrolipoylprotein + 5,6,7,8-Tetrahydrofolate → Dihydrolipolprotein + 5,10-Methylenetetrahydrofolate + Ammonium | cytosol | 2.1.2.10 | ERR2221345.contigs.RAST.CDS.1998 and ERR2221345.contigs.RAST.CDS.1997 | -
glycine-cleavage complex | Dihydrolipolprotein + NAD+ → H+ + Lipoylprotein + NADH | cytosol | 1.8.1.4 | (ERR2221345.contigs.RAST.CDS.2266 or ERR2221345.contigs.RAST.CDS.2001) or (unknown gene and ERR2221345.contigs.RAST.CDS.1998) or (ERR2221345.contigs.RAST.CDS.1998 and ERR2221345.contigs.RAST.CDS.2000 and ERR2221345.contigs.RAST.CDS.1999) | -
glycine C-acetyltransferase | Acetyl-CoA + Glycine ⇌ L-2-amino-3-oxobutanoic acid + CoA | cytosol | 2.3.1.29 | ERR2221345.contigs.RAST.CDS.555 | -
Threonine Aldolase | L-threonine ⇌ Acetaldehyde + Glycine | cytosol | 4.1.2.5 | ERR2221345.contigs.RAST.CDS.1344 or ERR2221345.contigs.RAST.CDS.2865 | -
serine-pyruvate aminotransferase | Pyruvate + L-serine ⇌ L-alanine + 3-hydroxypyruvate | cytosol | 2.6.1.51 | (ERR2221345.contigs.RAST.CDS.36 or ERR2221345.contigs.RAST.CDS.8) and unknown gene | -
Threonine Synthase | H2O + O-phosphonato-L-homoserine(2-) → phosphate + L-threonine | cytosol | 4.2.3.1 | ERR2221345.contigs.RAST.CDS.3114 | -
L-threonine dehydrogenase | NAD+ + L-threonine → L-2-amino-3-oxobutanoic acid + H+ + NADH | cytosol | 1.1.1.103 | ERR2221345.contigs.RAST.CDS.554 | -

Subsystem: Glycine, serine, alanine, and threonine metabolism